One subsystem of AGORA 1.03 Exiguobacterium aurantiacum DSM 6208, a genome-scale metabolic model of Exiguobacterium aurantiacum DSM 6208: 10 reactions and 11 genes.

- L-Glutamate 1-semialdehyde ⇌ 5-Amino-4-oxopentanoate in the cytosol. glutamate-1-semialdehyde aminotransferase (EC 5.4.3.8), encoded by g.241173.CDS.2105 or g.241173.CDS.2295.
- 2 5-Amino-4-oxopentanoate → 2 H2O + H+ + Porphobilinogen in the cytosol. Porphobilinogen Synthase (EC 4.2.1.24), encoded by g.241173.CDS.2371.
- H2O + 4 Porphobilinogen → Hydroxymethylbilane + 4 Ammonium in the cytosol. Hydroxymethylbilane Synthase (EC 2.5.1.61, 4.3.1.8), encoded by g.241173.CDS.2200.
- Hydroxymethylbilane → H2O + Uroporphyrinogen III in the cytosol. Uroporphyrinogen-Iii Synthase (EC 4.2.1.75), encoded by g.241173.CDS.2248.
- 4 H+ + Uroporphyrinogen III → 4 CO2 + Coproporphyrinogen III in the cytosol. Uroporphyrinogen Decarboxylase (Uroporphyrinogen Iii) (EC 4.1.1.37), encoded by g.241173.CDS.2878.
- Coproporphyrinogen III + 2 H+ + O2 → 2 CO2 + 2 H2O + Protoporphyrinogen IX in the cytosol. Coproporphyrinogen Oxidase (O2 Required) (EC 1.3.3.3), encoded by g.241173.CDS.1701.
- 3 O2 + 2 Protoporphyrinogen IX → 6 H2O + 2 Protoporphyrin in the cytosol. protoporphyrin hydrolase, encoded by g.241173.CDS.2672 or g.241173.CDS.3040.
- Fe2+ + Protoporphyrin → 2 H+ + Protoheme in the cytosol. Ferrochelatase, Cytosol, encoded by g.241173.CDS.2419.
- Farnesyl diphosphate + H2O + Protoheme → Heme O + Diphosphate in the cytosol. Heme O synthase (EC 2.5.1.-), encoded by g.241173.CDS.2370.
- UroporphyrinogenI + 4 H+ → 4 CO2 + Coproporphyrinogen I in the cytosol. uroporphyrinogen decarboxylase (uroporphyrinogen I), encoded by g.241173.CDS.2878.

Genes: g.241173.CDS.1701, g.241173.CDS.2419, g.241173.CDS.2105, g.241173.CDS.2295, g.241173.CDS.2370, g.241173.CDS.2200, g.241173.CDS.2371, g.241173.CDS.2672, g.241173.CDS.3040, g.241173.CDS.2248, g.241173.CDS.2878

Subsystem: Heme synthesis